Ubiquinone and other terpenoid-quinone biosynthesis in an organism or community that the file does not name
Subsystem of bin79.mdl (vicru93/Community-scale-metabolic-modelling-in-AD), a genome-scale metabolic model of an organism or community that the file does not name. It holds 9 reactions and 8 genes.
The model file names no subsystems; reactions are grouped by the subsystem or pathway that their identifiers have in BiGG, VMH, KEGG or MetaCyc, so a group may be only a fragment of its pathway.

1. L-Tyrosine:2-oxoglutarate aminotransferase, EC 2.6.1.5, 2.6.1.57, 2.6.1.1, 2.6.1.9
   2-Oxoglutarate + L-Tyrosine <=> L-Glutamate + p-hydroxyphenylpyruvate  (cytosol)
   Genes: (bin79.fa_assembly.RAST.CDS.1951_mRNA and bin79.fa_assembly.RAST.CDS.1540 and bin79.fa_assembly.RAST.CDS.1540_mRNA and bin79.fa_assembly.RAST.CDS.1951) or (bin79.fa_assembly.RAST.CDS.67_mRNA and bin79.fa_assembly.RAST.CDS.67) or (bin79.fa_assembly.RAST.CDS.1590 and bin79.fa_assembly.RAST.CDS.1590_mRNA)
   Rhea 15096; KEGG R00734; MetaNetX MNXR105000

2. all-trans-octaprenyl-diphosphate:4-hydroxybenzoate 3-octaprenyltransferase, EC 2.5.1.39, 2.5.1.-
   4-Hydroxybenzoate + Farnesylfarnesylgeraniol => 3-Octaprenyl-4-hydroxybenzoate + PPi + H+  (cytosol)
   Rhea 27785, 27783; KEGG R05615; MetaNetX MNXR100566

3. 3-octaprenyl-4-hydroxybenzoate carboxy-lyase, EC 4.1.1.-
   H+ + 3-Octaprenyl-4-hydroxybenzoate => CO2 + 2-Octaprenylphenol  (cytosol)
   Rhea 27781, 27779; KEGG R04986; MetaNetX MNXR102201

4. Chorismate hydroxymutase, EC 5.4.4.2, 5.4.99.6
   Chorismate => Isochorismate  (cytosol)
   Rhea 18988; KEGG R01717; MetaNetX MNXR100784

5. 2-succinyl-5-enolpyruvyl-6-hydroxy-3-cyclohexene-1-carboxylate synthase, EC 2.2.1.9
   Isochorismate + 2-Oxoglutarate + H+ => CO2 + 2-Succinyl-5-enolpyruvyl-6-hydroxy-3-cyclohexene-1-carboxylate  (cytosol)
   Rhea 25596, 25594; KEGG R08165; MetaNetX MNXR115179, MNXR104329

6. 2-succinyl-6-hydroxy-2,4-cyclohexadiene-1-carboxylate synthase, EC 4.2.99.20
   2-Succinyl-5-enolpyruvyl-6-hydroxy-3-cyclohexene-1-carboxylate => SHCHC + Pyruvate  (cytosol)
   Rhea 25598, 25600; KEGG R08166; MetaNetX MNXR122756, MNXR111742

7. (1R,6R)-6-hydroxy-2-succinylcyclohexa-2,4-diene-1-carboxylate hydrolyase (2-succinylbenzoate-forming), EC 4.2.1.113
   SHCHC => H2O + Succinylbenzoate  (cytosol)
   Rhea 10197, 10199; KEGG R04031; MetaNetX MNXR108605

8. O-Succinylbenzoate:CoA ligase (AMP-forming), EC 6.2.1.26
   Succinylbenzoate + ATP + CoA => PPi + AMP + H+ + Succinylbenzoyl-CoA  (cytosol)
   Rhea 17012, 17010; KEGG R04030; MetaNetX MNXR142014, MNXR104612

9. S-adenosyl-L-methionine:3-(all-trans-octaprenyl)benzene-1,2-diol 2-O-methyltransferase, EC 2.1.1.222
   S-Adenosyl-L-methionine + 2-Octaprenyl-6-hydroxyphenol => S-Adenosyl-homocysteine + H+ + 2-Octaprenyl-6-methoxyphenol  (cytosol)
   Rhea 27773, 27771; KEGG R04988; MetaNetX MNXR102170